pcYeast (hongzhonglu/Unified_Yeast_GEMs_Database): Reactions with no subsystem (part 43 of 154)
Organism: Saccharomyces cerevisiae S288C
16594 reactions and 677 genes.

6093. YOR221C refolding (YOR221C_refolding_mitochondrion)
   YOR221C_misfolding => YOR221C_folding  (mitochondrion)

6094. YOR221C Misfolding degradation (YOR221C_degradation_misfolding_mitochondrion)
   YOR221C_misfolding => YOR221C_subunit  (mitochondrion)

6095. YBL013W folding in mitochondrion (YBL013W_folding_mitochondrion)
   YBL013W_peptide => YBL013W_folding  (mitochondrion)

6096. YBL013W Misfolding (YBL013W_misfolding_mitochondrion)
   YBL013W_folding => YBL013W_misfolding  (mitochondrion)

6097. YBL013W refolding (YBL013W_refolding_mitochondrion)
   YBL013W_misfolding => YBL013W_folding  (mitochondrion)

6098. YBL013W complex formation from its foldings (YBL013W_complex_formation_mitochondrion)
   YBL013W_folding => YBL013W_complex  (mitochondrion)

6099. YBL013W complex degradation_mitochondrion (YBL013W_complex_degradation_mitochondrion)
   YBL013W_complex => YBL013W_subunit  (mitochondrion)

6100. YBL013W Misfolding (YBL013W_degradation_misfolding_mitochondrion)
   YBL013W_misfolding => YBL013W_subunit  (mitochondrion)

6101. YGR171C folding in mitochondrion (YGR171C_folding_mitochondrion)
   YGR171C_peptide => YGR171C_folding  (mitochondrion)

6102. YGR171C Misfolding (YGR171C_misfolding_mitochondrion)
   YGR171C_folding => YGR171C_misfolding  (mitochondrion)

6103. YGR171C refolding (YGR171C_refolding_mitochondrion)
   YGR171C_misfolding => YGR171C_folding  (mitochondrion)

6104. YGR171C complex formation from its foldings (YGR171C_complex_formation_mitochondrion)
   YGR171C_folding => YGR171C_complex  (mitochondrion)

6105. YGR171C complex degradation_mitochondrion (YGR171C_complex_degradation_mitochondrion)
   YGR171C_complex => YGR171C_subunit  (mitochondrion)

6106. YGR171C Misfolding (YGR171C_degradation_misfolding_mitochondrion)
   YGR171C_misfolding => YGR171C_subunit  (mitochondrion)

6107. YPR006C folding in mitochondrion (YPR006C_folding_mitochondrion)
   YPR006C_peptide => YPR006C_folding  (mitochondrion)

6108. YPR006C Misfolding (YPR006C_misfolding_mitochondrion)
   YPR006C_folding => YPR006C_misfolding  (mitochondrion)

6109. YPR006C refolding (YPR006C_refolding_mitochondrion)
   YPR006C_misfolding => YPR006C_folding  (mitochondrion)

6110. YPR006C complex formation from its foldings (YPR006C_complex_formation_mitochondrion)
   YPR006C_folding => YPR006C_complex  (mitochondrion)

6111. YPR006C complex degradation_mitochondrion (YPR006C_complex_degradation_mitochondrion)
   YPR006C_complex => YPR006C_subunit  (mitochondrion)

6112. YPR006C Misfolding (YPR006C_degradation_misfolding_mitochondrion)
   YPR006C_misfolding => YPR006C_subunit  (mitochondrion)

6113. YBR036C folding in Golgi (YBR036C_folding_Golgi)
   YBR036C_peptide => YBR036C_folding  (Golgi)

6114. YBR036C Misfolding (YBR036C_misfolding_Golgi)
   YBR036C_folding => YBR036C_misfolding  (Golgi)

6115. YBR036C refolding (YBR036C_refolding_Golgi)
   YBR036C_misfolding => YBR036C_folding  (Golgi)

6116. YBR036C_YBR161W complex formation from its foldings (YBR036C_YBR161W_complex_formation_Golgi)
   YBR036C_folding + YBR161W_folding => YBR036C YBR161W complex  (Golgi)

6117. YBR036C_YBR161W complex degradation_Golgi (YBR036C_YBR161W_complex_degradation_Golgi)
   YBR036C YBR161W complex => YBR036C_subunit + YBR161W_subunit  (Golgi)

6118. YBR036C_YPL057C complex formation from its foldings (YBR036C_YPL057C_complex_formation_Golgi)
   YBR036C_folding + YPL057C_folding => YBR036C YPL057C complex  (Golgi)

6119. YBR036C_YPL057C complex degradation_Golgi (YBR036C_YPL057C_complex_degradation_Golgi)
   YBR036C YPL057C complex => YBR036C_subunit + YPL057C_subunit  (Golgi)

6120. YBR036C Misfolding (YBR036C_degradation_misfolding_Golgi)
   YBR036C_misfolding => YBR036C_subunit  (Golgi)

6121. YBR161W folding into Golgi (YBR161W_folding_Golgi)
   YBR161W_peptide => YBR161W_folding  (Golgi)

6122. YBR161W Misfolding (YBR161W_misfolding_Golgi)
   YBR161W_folding => YBR161W_misfolding  (Golgi)

6123. YBR161W refolding (YBR161W_refolding_Golgi)
   YBR161W_misfolding => YBR161W_folding  (Golgi)

6124. YBR161W Misfolding (YBR161W_degradation_misfolding_Golgi)
   YBR161W_misfolding => YBR161W_subunit  (Golgi)

6125. YPL057C folding into Golgi (YPL057C_folding_Golgi)
   YPL057C_peptide => YPL057C_folding  (Golgi)

6126. YPL057C Misfolding (YPL057C_misfolding_Golgi)
   YPL057C_folding => YPL057C_misfolding  (Golgi)

6127. YPL057C refolding (YPL057C_refolding_Golgi)
   YPL057C_misfolding => YPL057C_folding  (Golgi)

6128. YPL057C Misfolding (YPL057C_degradation_misfolding_Golgi)
   YPL057C_misfolding => YPL057C_subunit  (Golgi)

6129. YJL071W folding in mitochondrion (YJL071W_folding_mitochondrion)
   YJL071W_peptide => YJL071W_folding  (mitochondrion)

6130. YJL071W Misfolding (YJL071W_misfolding_mitochondrion)
   YJL071W_folding => YJL071W_misfolding  (mitochondrion)

6131. YJL071W refolding (YJL071W_refolding_mitochondrion)
   YJL071W_misfolding => YJL071W_folding  (mitochondrion)

6132. YJL071W complex formation from its foldings (YJL071W_complex_formation_mitochondrion)
   YJL071W_folding => YJL071W_complex  (mitochondrion)

6133. YJL071W complex degradation_mitochondrion (YJL071W_complex_degradation_mitochondrion)
   YJL071W_complex => YJL071W_subunit  (mitochondrion)

6134. YJL071W Misfolding (YJL071W_degradation_misfolding_mitochondrion)
   YJL071W_misfolding => YJL071W_subunit  (mitochondrion)

6135. YMR062C folding in mitochondrion (YMR062C_folding_mitochondrion)
   YMR062C_peptide => YMR062C_folding  (mitochondrion)

6136. YMR062C Misfolding (YMR062C_misfolding_mitochondrion)
   YMR062C_folding => YMR062C_misfolding  (mitochondrion)

6137. YMR062C refolding (YMR062C_refolding_mitochondrion)
   YMR062C_misfolding => YMR062C_folding  (mitochondrion)

6138. YMR062C complex formation from its foldings (YMR062C_complex_formation_mitochondrion)
   YMR062C_folding => YMR062C_complex  (mitochondrion)

6139. YMR062C complex degradation_mitochondrion (YMR062C_complex_degradation_mitochondrion)
   YMR062C_complex => YMR062C_subunit  (mitochondrion)

6140. YMR062C Misfolding (YMR062C_degradation_misfolding_mitochondrion)
   YMR062C_misfolding => YMR062C_subunit  (mitochondrion)

6141. YGL067W folding in peroxisome (YGL067W_folding_peroxisome)
   YGL067W_peptide => YGL067W_folding  (peroxisome)

6142. YGL067W Misfolding (YGL067W_misfolding_peroxisome)
   YGL067W_folding => YGL067W_misfolding  (peroxisome)

6143. YGL067W refolding (YGL067W_refolding_peroxisome)
   YGL067W_misfolding => YGL067W_folding  (peroxisome)

6144. YGL067W complex formation from its foldings (YGL067W_complex_formation_peroxisome)
   2 YGL067W_folding => YGL067W_complex  (peroxisome)

6145. YGL067W complex degradation_peroxisome (YGL067W_complex_degradation_peroxisome)
   YGL067W_complex => 2 YGL067W_subunit  (peroxisome)

6146. YGL067W Misfolding (YGL067W_degradation_misfolding_peroxisome)
   YGL067W_misfolding => YGL067W_subunit  (peroxisome)

6147. YEL041W folding in mitochondrion (YEL041W_folding_mitochondrion)
   YEL041W_peptide => YEL041W_folding  (mitochondrion)

6148. YEL041W Misfolding (YEL041W_misfolding_mitochondrion)
   YEL041W_folding => YEL041W_misfolding  (mitochondrion)

6149. YEL041W refolding (YEL041W_refolding_mitochondrion)
   YEL041W_misfolding => YEL041W_folding  (mitochondrion)

6150. YEL041W complex formation from its foldings (YEL041W_complex_formation_mitochondrion)
   8 YEL041W_folding => YEL041W_complex  (mitochondrion)

6151. YEL041W complex degradation_mitochondrion (YEL041W_complex_degradation_mitochondrion)
   YEL041W_complex => 8 YEL041W_subunit  (mitochondrion)

6152. YEL041W Misfolding (YEL041W_degradation_misfolding_mitochondrion)
   YEL041W_misfolding => YEL041W_subunit  (mitochondrion)

6153. YJR049C folding in mitochondrion (YJR049C_folding_mitochondrion)
   YJR049C_peptide => YJR049C_folding  (mitochondrion)

6154. YJR049C Misfolding (YJR049C_misfolding_mitochondrion)
   YJR049C_folding => YJR049C_misfolding  (mitochondrion)

6155. YJR049C refolding (YJR049C_refolding_mitochondrion)
   YJR049C_misfolding => YJR049C_folding  (mitochondrion)

6156. YJR049C complex formation from its foldings (YJR049C_complex_formation_mitochondrion)
   6 YJR049C_folding => YJR049C_complex  (mitochondrion)

6157. YJR049C complex degradation_mitochondrion (YJR049C_complex_degradation_mitochondrion)
   YJR049C_complex => 6 YJR049C_subunit  (mitochondrion)

6158. YJR049C Misfolding (YJR049C_degradation_misfolding_mitochondrion)
   YJR049C_misfolding => YJR049C_subunit  (mitochondrion)

6159. YPL188W folding in mitochondrion (YPL188W_folding_mitochondrion)
   YPL188W_peptide => YPL188W_folding  (mitochondrion)

6160. YPL188W Misfolding (YPL188W_misfolding_mitochondrion)
   YPL188W_folding => YPL188W_misfolding  (mitochondrion)

6161. YPL188W refolding (YPL188W_refolding_mitochondrion)
   YPL188W_misfolding => YPL188W_folding  (mitochondrion)

6162. YPL188W complex formation from its foldings (YPL188W_complex_formation_mitochondrion)
   4 YPL188W_folding => YPL188W_complex  (mitochondrion)

6163. YPL188W complex degradation_mitochondrion (YPL188W_complex_degradation_mitochondrion)
   YPL188W_complex => 4 YPL188W_subunit  (mitochondrion)

6164. YPL188W Misfolding (YPL188W_degradation_misfolding_mitochondrion)
   YPL188W_misfolding => YPL188W_subunit  (mitochondrion)

6165. YDL042C folding in nucleus (YDL042C_folding_nucleus)
   YDL042C_peptide => YDL042C_folding  (nucleus)

6166. YDL042C Misfolding (YDL042C_misfolding_nucleus)
   YDL042C_folding => YDL042C_misfolding  (nucleus)

6167. YDL042C refolding (YDL042C_refolding_nucleus)
   YDL042C_misfolding => YDL042C_folding  (nucleus)

6168. YDL042C complex formation from its foldings (YDL042C_complex_formation_nucleus)
   YDL042C_folding => YDL042C_complex  (nucleus)

6169. YDL042C complex degradation_nucleus (YDL042C_complex_degradation_nucleus)
   YDL042C_complex => YDL042C_subunit  (nucleus)

6170. YDL042C Misfolding (YDL042C_degradation_misfolding_nucleus)
   YDL042C_misfolding => YDL042C_subunit  (nucleus)

6171. YDR191W folding in nucleus (YDR191W_folding_nucleus)
   YDR191W_peptide => YDR191W_folding  (nucleus)

6172. YDR191W Misfolding (YDR191W_misfolding_nucleus)
   YDR191W_folding => YDR191W_misfolding  (nucleus)

6173. YDR191W refolding (YDR191W_refolding_nucleus)
   YDR191W_misfolding => YDR191W_folding  (nucleus)

6174. YDR191W complex formation from its foldings (YDR191W_complex_formation_nucleus)
   YDR191W_folding => YDR191W_complex  (nucleus)

6175. YDR191W complex degradation_nucleus (YDR191W_complex_degradation_nucleus)
   YDR191W_complex => YDR191W_subunit  (nucleus)

6176. YDR191W Misfolding (YDR191W_degradation_misfolding_nucleus)
   YDR191W_misfolding => YDR191W_subunit  (nucleus)

6177. YOL068C folding in nucleus (YOL068C_folding_nucleus)
   YOL068C_peptide => YOL068C_folding  (nucleus)

6178. YOL068C Misfolding (YOL068C_misfolding_nucleus)
   YOL068C_folding => YOL068C_misfolding  (nucleus)

6179. YOL068C refolding (YOL068C_refolding_nucleus)
   YOL068C_misfolding => YOL068C_folding  (nucleus)

6180. YOL068C complex formation from its foldings (YOL068C_complex_formation_nucleus)
   YOL068C_folding => YOL068C_complex  (nucleus)

6181. YOL068C complex degradation_nucleus (YOL068C_complex_degradation_nucleus)
   YOL068C_complex => YOL068C_subunit  (nucleus)

6182. YOL068C Misfolding (YOL068C_degradation_misfolding_nucleus)
   YOL068C_misfolding => YOL068C_subunit  (nucleus)

6183. YOR025W folding in nucleus (YOR025W_folding_nucleus)
   YOR025W_peptide => YOR025W_folding  (nucleus)

6184. YOR025W Misfolding (YOR025W_misfolding_nucleus)
   YOR025W_folding => YOR025W_misfolding  (nucleus)

6185. YOR025W refolding (YOR025W_refolding_nucleus)
   YOR025W_misfolding => YOR025W_folding  (nucleus)

6186. YOR025W complex formation from its foldings (YOR025W_complex_formation_nucleus)
   YOR025W_folding => YOR025W_complex  (nucleus)

6187. YOR025W complex degradation_nucleus (YOR025W_complex_degradation_nucleus)
   YOR025W_complex => YOR025W_subunit  (nucleus)

6188. YOR025W Misfolding (YOR025W_degradation_misfolding_nucleus)
   YOR025W_misfolding => YOR025W_subunit  (nucleus)

6189. YPL015C folding in nucleus (YPL015C_folding_nucleus)
   YPL015C_peptide => YPL015C_folding  (nucleus)

6190. YPL015C Misfolding (YPL015C_misfolding_nucleus)
   YPL015C_folding => YPL015C_misfolding  (nucleus)

6191. YPL015C refolding (YPL015C_refolding_nucleus)
   YPL015C_misfolding => YPL015C_folding  (nucleus)

6192. YPL015C complex formation from its foldings (YPL015C_complex_formation_nucleus)
   YPL015C_folding => YPL015C_complex  (nucleus)

6193. YPL015C complex degradation_nucleus (YPL015C_complex_degradation_nucleus)
   YPL015C_complex => YPL015C_subunit  (nucleus)

6194. YPL015C Misfolding (YPL015C_degradation_misfolding_nucleus)
   YPL015C_misfolding => YPL015C_subunit  (nucleus)

6195. YHR074W folding in nucleus (YHR074W_folding_nucleus)
   YHR074W_peptide => YHR074W_folding  (nucleus)

6196. YHR074W Misfolding (YHR074W_misfolding_nucleus)
   YHR074W_folding => YHR074W_misfolding  (nucleus)

6197. YHR074W refolding (YHR074W_refolding_nucleus)
   YHR074W_misfolding => YHR074W_folding  (nucleus)

6198. YHR074W complex formation from its foldings (YHR074W_complex_formation_nucleus)
   YHR074W_folding => YHR074W_complex  (nucleus)

6199. YHR074W complex degradation_nucleus (YHR074W_complex_degradation_nucleus)
   YHR074W_complex => YHR074W_subunit  (nucleus)

6200. YHR074W Misfolding (YHR074W_degradation_misfolding_nucleus)
   YHR074W_misfolding => YHR074W_subunit  (nucleus)

6201. YDL085W folding in mitochondrion (YDL085W_folding_mitochondrion)
   YDL085W_peptide => YDL085W_folding  (mitochondrion)

6202. YDL085W Misfolding (YDL085W_misfolding_mitochondrion)
   YDL085W_folding => YDL085W_misfolding  (mitochondrion)

6203. YDL085W refolding (YDL085W_refolding_mitochondrion)
   YDL085W_misfolding => YDL085W_folding  (mitochondrion)

6204. YDL085W complex formation from its foldings (YDL085W_complex_formation_mitochondrion)
   YDL085W_folding => YDL085W_complex  (mitochondrion)

6205. YDL085W complex degradation_mitochondrion (YDL085W_complex_degradation_mitochondrion)
   YDL085W_complex => YDL085W_subunit  (mitochondrion)

6206. YDL085W Misfolding (YDL085W_degradation_misfolding_mitochondrion)
   YDL085W_misfolding => YDL085W_subunit  (mitochondrion)

6207. YMR145C folding in mitochondrion (YMR145C_folding_mitochondrion)
   YMR145C_peptide => YMR145C_folding  (mitochondrion)

6208. YMR145C Misfolding (YMR145C_misfolding_mitochondrion)
   YMR145C_folding => YMR145C_misfolding  (mitochondrion)

6209. YMR145C refolding (YMR145C_refolding_mitochondrion)
   YMR145C_misfolding => YMR145C_folding  (mitochondrion)

6210. YMR145C complex formation from its foldings (YMR145C_complex_formation_mitochondrion)
   YMR145C_folding => YMR145C_complex  (mitochondrion)

6211. YMR145C complex degradation_mitochondrion (YMR145C_complex_degradation_mitochondrion)
   YMR145C_complex => YMR145C_subunit  (mitochondrion)

6212. YMR145C Misfolding (YMR145C_degradation_misfolding_mitochondrion)
   YMR145C_misfolding => YMR145C_subunit  (mitochondrion)

6213. YML120C folding in mitochondrion (YML120C_folding_mitochondrion)
   YML120C_peptide => YML120C_folding  (mitochondrion)

6214. YML120C Misfolding (YML120C_misfolding_mitochondrion)
   YML120C_folding => YML120C_misfolding  (mitochondrion)

6215. YML120C refolding (YML120C_refolding_mitochondrion)
   YML120C_misfolding => YML120C_folding  (mitochondrion)

6216. YML120C complex formation from its foldings (YML120C_complex_formation_mitochondrion)
   YML120C_folding => YML120C_complex  (mitochondrion)

6217. YML120C complex degradation_mitochondrion (YML120C_complex_degradation_mitochondrion)
   YML120C_complex => YML120C_subunit  (mitochondrion)

6218. YML120C Misfolding (YML120C_degradation_misfolding_mitochondrion)
   YML120C_misfolding => YML120C_subunit  (mitochondrion)

6219. YOR209C folding in mitochondrion (YOR209C_folding_mitochondrion)
   YOR209C_peptide => YOR209C_folding  (mitochondrion)

6220. YOR209C Misfolding (YOR209C_misfolding_mitochondrion)
   YOR209C_folding => YOR209C_misfolding  (mitochondrion)

6221. YOR209C refolding (YOR209C_refolding_mitochondrion)
   YOR209C_misfolding => YOR209C_folding  (mitochondrion)

6222. YOR209C complex formation from its foldings (YOR209C_complex_formation_mitochondrion)
   YOR209C_folding => YOR209C_complex  (mitochondrion)

6223. YOR209C complex degradation_mitochondrion (YOR209C_complex_degradation_mitochondrion)
   YOR209C_complex => YOR209C_subunit  (mitochondrion)

6224. YOR209C Misfolding (YOR209C_degradation_misfolding_mitochondrion)
   YOR209C_misfolding => YOR209C_subunit  (mitochondrion)

6225. YGR010W folding in nucleus (YGR010W_folding_nucleus)
   YGR010W_peptide => YGR010W_folding  (nucleus)

6226. YGR010W Misfolding (YGR010W_misfolding_nucleus)
   YGR010W_folding => YGR010W_misfolding  (nucleus)

6227. YGR010W refolding (YGR010W_refolding_nucleus)
   YGR010W_misfolding => YGR010W_folding  (nucleus)

6228. YGR010W complex formation from its foldings (YGR010W_complex_formation_nucleus)
   YGR010W_folding => YGR010W_complex  (nucleus)

6229. YGR010W complex degradation_nucleus (YGR010W_complex_degradation_nucleus)
   YGR010W_complex => YGR010W_subunit  (nucleus)

6230. YGR010W Misfolding (YGR010W_degradation_misfolding_nucleus)
   YGR010W_misfolding => YGR010W_subunit  (nucleus)

6231. YLR328W folding in nucleus (YLR328W_folding_nucleus)
   YLR328W_peptide => YLR328W_folding  (nucleus)

6232. YLR328W Misfolding (YLR328W_misfolding_nucleus)
   YLR328W_folding => YLR328W_misfolding  (nucleus)

6233. YLR328W refolding (YLR328W_refolding_nucleus)
   YLR328W_misfolding => YLR328W_folding  (nucleus)

6234. YLR328W complex formation from its foldings (YLR328W_complex_formation_nucleus)
   4 YLR328W_folding => YLR328W_complex  (nucleus)

6235. YLR328W complex degradation_nucleus (YLR328W_complex_degradation_nucleus)
   YLR328W_complex => 4 YLR328W_subunit  (nucleus)

6236. YLR328W Misfolding (YLR328W_degradation_misfolding_nucleus)
   YLR328W_misfolding => YLR328W_subunit  (nucleus)

6237. YFR047C folding in mitochondrion (YFR047C_folding_mitochondrion)
   YFR047C_peptide => YFR047C_folding  (mitochondrion)

6238. YFR047C Misfolding (YFR047C_misfolding_mitochondrion)
   YFR047C_folding => YFR047C_misfolding  (mitochondrion)

6239. YFR047C refolding (YFR047C_refolding_mitochondrion)
   YFR047C_misfolding => YFR047C_folding  (mitochondrion)

6240. YFR047C complex formation from its foldings (YFR047C_complex_formation_mitochondrion)
   6 YFR047C_folding => YFR047C_complex  (mitochondrion)

6241. YFR047C complex degradation_mitochondrion (YFR047C_complex_degradation_mitochondrion)
   YFR047C_complex => 6 YFR047C_subunit  (mitochondrion)

6242. YFR047C Misfolding (YFR047C_degradation_misfolding_mitochondrion)
   YFR047C_misfolding => YFR047C_subunit  (mitochondrion)

6243. YEL042W folding in Golgi (YEL042W_folding_Golgi)
   YEL042W_peptide => YEL042W_folding  (Golgi)

6244. YEL042W Misfolding (YEL042W_misfolding_Golgi)
   YEL042W_folding => YEL042W_misfolding  (Golgi)

6245. YEL042W refolding (YEL042W_refolding_Golgi)
   YEL042W_misfolding => YEL042W_folding  (Golgi)

6246. YEL042W complex formation from its foldings (YEL042W_complex_formation_Golgi)
   2 YEL042W_folding => YEL042W_complex  (Golgi)

6247. YEL042W complex degradation_Golgi (YEL042W_complex_degradation_Golgi)
   YEL042W_complex => 2 YEL042W_subunit  (Golgi)

6248. YEL042W Misfolding (YEL042W_degradation_misfolding_Golgi)
   YEL042W_misfolding => YEL042W_subunit  (Golgi)

6249. YJR019C folding in peroxisome (YJR019C_folding_peroxisome)
   YJR019C_peptide => YJR019C_folding  (peroxisome)

6250. YJR019C Misfolding (YJR019C_misfolding_peroxisome)
   YJR019C_folding => YJR019C_misfolding  (peroxisome)

6251. YJR019C refolding (YJR019C_refolding_peroxisome)
   YJR019C_misfolding => YJR019C_folding  (peroxisome)

6252. YJR019C complex formation from its foldings (YJR019C_complex_formation_peroxisome)
   4 YJR019C_folding => YJR019C_complex  (peroxisome)

6253. YJR019C complex degradation_peroxisome (YJR019C_complex_degradation_peroxisome)
   YJR019C_complex => 4 YJR019C_subunit  (peroxisome)

6254. YJR019C Misfolding (YJR019C_degradation_misfolding_peroxisome)
   YJR019C_misfolding => YJR019C_subunit  (peroxisome)

6255. YPR047W folding in mitochondrion (YPR047W_folding_mitochondrion)
   YPR047W_peptide => YPR047W_folding  (mitochondrion)

6256. YPR047W Misfolding (YPR047W_misfolding_mitochondrion)
   YPR047W_folding => YPR047W_misfolding  (mitochondrion)

6257. YPR047W refolding (YPR047W_refolding_mitochondrion)
   YPR047W_misfolding => YPR047W_folding  (mitochondrion)

6258. YPR047W complex formation from its foldings (YPR047W_complex_formation_mitochondrion)
   YPR047W_folding => YPR047W_complex  (mitochondrion)

6259. YPR047W complex degradation_mitochondrion (YPR047W_complex_degradation_mitochondrion)
   YPR047W_complex => YPR047W_subunit  (mitochondrion)

6260. YPR047W Misfolding (YPR047W_degradation_misfolding_mitochondrion)
   YPR047W_misfolding => YPR047W_subunit  (mitochondrion)

6261. YBR183W folding in endoplasmic reticulum (YBR183W_folding_endoplasmic_reticulum)
   YBR183W_peptide => YBR183W_folding  (endoplasmic reticulum)

6262. YBR183W Misfolding (YBR183W_misfolding_endoplasmic_reticulum)
   YBR183W_folding => YBR183W_misfolding  (endoplasmic reticulum)

6263. YBR183W refolding (YBR183W_refolding_endoplasmic_reticulum)
   YBR183W_misfolding => YBR183W_folding  (endoplasmic reticulum)

6264. YBR183W complex formation from its foldings (YBR183W_complex_formation_endoplasmicreticulum)
   YBR183W_folding => YBR183W_complex  (endoplasmic reticulum)

6265. YBR183W complex degradation_endoplasmic reticulum (YBR183W_complex_degradation_endoplasmicreticulum)
   YBR183W_complex => YBR183W_subunit  (endoplasmic reticulum)

6266. YBR183W Misfolding (YBR183W_degradation_misfolding_endoplasmic_reticulum)
   YBR183W_misfolding => YBR183W_subunit  (endoplasmic reticulum)

6267. YDR402C folding in endoplasmic reticulum (YDR402C_folding_endoplasmic_reticulum)
   YDR402C_peptide => YDR402C_folding  (endoplasmic reticulum)

6268. YDR402C Misfolding (YDR402C_misfolding_endoplasmic_reticulum)
   YDR402C_folding => YDR402C_misfolding  (endoplasmic reticulum)

6269. YDR402C refolding (YDR402C_refolding_endoplasmic_reticulum)
   YDR402C_misfolding => YDR402C_folding  (endoplasmic reticulum)

6270. YDR402C complex formation from its foldings (YDR402C_complex_formation_endoplasmicreticulum)
   YDR402C_folding => YDR402C_complex  (endoplasmic reticulum)

6271. YDR402C complex degradation_endoplasmic reticulum (YDR402C_complex_degradation_endoplasmicreticulum)
   YDR402C_complex => YDR402C_subunit  (endoplasmic reticulum)

6272. YDR402C Misfolding (YDR402C_degradation_misfolding_endoplasmic_reticulum)
   YDR402C_misfolding => YDR402C_subunit  (endoplasmic reticulum)

6273. YDR294C folding in endoplasmic reticulum (YDR294C_folding_endoplasmic_reticulum)
   YDR294C_peptide => YDR294C_folding  (endoplasmic reticulum)

6274. YDR294C Misfolding (YDR294C_misfolding_endoplasmic_reticulum)
   YDR294C_folding => YDR294C_misfolding  (endoplasmic reticulum)

6275. YDR294C refolding (YDR294C_refolding_endoplasmic_reticulum)
   YDR294C_misfolding => YDR294C_folding  (endoplasmic reticulum)

6276. YDR294C complex formation from its foldings (YDR294C_complex_formation_endoplasmicreticulum)
   2 YDR294C_folding => YDR294C_complex  (endoplasmic reticulum)

6277. YDR294C complex degradation_endoplasmic reticulum (YDR294C_complex_degradation_endoplasmicreticulum)
   YDR294C_complex => 2 YDR294C_subunit  (endoplasmic reticulum)

6278. YDR294C Misfolding (YDR294C_degradation_misfolding_endoplasmic_reticulum)
   YDR294C_misfolding => YDR294C_subunit  (endoplasmic reticulum)

6279. YLR142W folding in mitochondrion (YLR142W_folding_mitochondrion)
   YLR142W_peptide => YLR142W_folding  (mitochondrion)

6280. YLR142W Misfolding (YLR142W_misfolding_mitochondrion)
   YLR142W_folding => YLR142W_misfolding  (mitochondrion)

6281. YLR142W refolding (YLR142W_refolding_mitochondrion)
   YLR142W_misfolding => YLR142W_folding  (mitochondrion)

6282. YLR142W complex formation from its foldings (YLR142W_complex_formation_mitochondrion)
   YLR142W_folding => YLR142W_complex  (mitochondrion)

6283. YLR142W complex degradation_mitochondrion (YLR142W_complex_degradation_mitochondrion)
   YLR142W_complex => YLR142W_subunit  (mitochondrion)

6284. YLR142W Misfolding (YLR142W_degradation_misfolding_mitochondrion)
   YLR142W_misfolding => YLR142W_subunit  (mitochondrion)

6285. YER014W folding in mitochondrion (YER014W_folding_mitochondrion)
   YER014W_peptide => YER014W_folding  (mitochondrion)

6286. YER014W Misfolding (YER014W_misfolding_mitochondrion)
   YER014W_folding => YER014W_misfolding  (mitochondrion)

6287. YER014W refolding (YER014W_refolding_mitochondrion)
   YER014W_misfolding => YER014W_folding  (mitochondrion)

6288. YER014W complex formation from its foldings (YER014W_complex_formation_mitochondrion)
   YER014W_folding => YER014W_complex  (mitochondrion)

6289. YER014W complex degradation_mitochondrion (YER014W_complex_degradation_mitochondrion)
   YER014W_complex => YER014W_subunit  (mitochondrion)

6290. YER014W Misfolding (YER014W_degradation_misfolding_mitochondrion)
   YER014W_misfolding => YER014W_subunit  (mitochondrion)

6291. YLR209C folding in mitochondrion (YLR209C_folding_mitochondrion)
   YLR209C_peptide => YLR209C_folding  (mitochondrion)

6292. YLR209C Misfolding (YLR209C_misfolding_mitochondrion)
   YLR209C_folding => YLR209C_misfolding  (mitochondrion)

6293. YLR209C refolding (YLR209C_refolding_mitochondrion)
   YLR209C_misfolding => YLR209C_folding  (mitochondrion)

6294. YLR209C complex formation from its foldings (YLR209C_complex_formation_mitochondrion)
   YLR209C_folding => YLR209C_complex  (mitochondrion)

6295. YLR209C complex degradation_mitochondrion (YLR209C_complex_degradation_mitochondrion)
   YLR209C_complex => YLR209C_subunit  (mitochondrion)

6296. YLR209C Misfolding (YLR209C_degradation_misfolding_mitochondrion)
   YLR209C_misfolding => YLR209C_subunit  (mitochondrion)

6297. YBR221C folding in mitochondrion (YBR221C_folding_mitochondrion)
   YBR221C_peptide => YBR221C_folding  (mitochondrion)

6298. YBR221C Misfolding (YBR221C_misfolding_mitochondrion)
   YBR221C_folding => YBR221C_misfolding  (mitochondrion)

6299. YBR221C refolding (YBR221C_refolding_mitochondrion)
   YBR221C_misfolding => YBR221C_folding  (mitochondrion)

6300. YBR221C Misfolding (YBR221C_degradation_misfolding_mitochondrion)
   YBR221C_misfolding => YBR221C_subunit  (mitochondrion)

6301. YER178W folding into mitochondrion (YER178W_folding_mitochondrion)
   YER178W_peptide => YER178W_folding  (mitochondrion)

6302. YER178W Misfolding (YER178W_misfolding_mitochondrion)
   YER178W_folding => YER178W_misfolding  (mitochondrion)

6303. YER178W refolding (YER178W_refolding_mitochondrion)
   YER178W_misfolding => YER178W_folding  (mitochondrion)

6304. YER178W Misfolding degradation (YER178W_degradation_misfolding_mitochondrion)
   YER178W_misfolding => YER178W_subunit  (mitochondrion)

6305. YGR193C folding into mitochondrion (YGR193C_folding_mitochondrion)
   YGR193C_peptide => YGR193C_folding  (mitochondrion)

6306. YGR193C Misfolding (YGR193C_misfolding_mitochondrion)
   YGR193C_folding => YGR193C_misfolding  (mitochondrion)

6307. YGR193C refolding (YGR193C_refolding_mitochondrion)
   YGR193C_misfolding => YGR193C_folding  (mitochondrion)

6308. YGR193C Misfolding degradation (YGR193C_degradation_misfolding_mitochondrion)
   YGR193C_misfolding => YGR193C_subunit  (mitochondrion)

6309. YNL071W folding into mitochondrion (YNL071W_folding_mitochondrion)
   YNL071W_peptide => YNL071W_folding  (mitochondrion)

6310. YNL071W Misfolding (YNL071W_misfolding_mitochondrion)
   YNL071W_folding => YNL071W_misfolding  (mitochondrion)

6311. YNL071W refolding (YNL071W_refolding_mitochondrion)
   YNL071W_misfolding => YNL071W_folding  (mitochondrion)

6312. YNL071W Misfolding degradation (YNL071W_degradation_misfolding_mitochondrion)
   YNL071W_misfolding => YNL071W_subunit  (mitochondrion)

6313. YDR236C folding in mitochondrion (YDR236C_folding_mitochondrion)
   YDR236C_peptide => YDR236C_folding  (mitochondrion)

6314. YDR236C Misfolding (YDR236C_misfolding_mitochondrion)
   YDR236C_folding => YDR236C_misfolding  (mitochondrion)

6315. YDR236C refolding (YDR236C_refolding_mitochondrion)
   YDR236C_misfolding => YDR236C_folding  (mitochondrion)

6316. YDR236C complex formation from its foldings (YDR236C_complex_formation_mitochondrion)
   YDR236C_folding => YDR236C_complex  (mitochondrion)

6317. YDR236C complex degradation_mitochondrion (YDR236C_complex_degradation_mitochondrion)
   YDR236C_complex => YDR236C_subunit  (mitochondrion)

6318. YDR236C Misfolding (YDR236C_degradation_misfolding_mitochondrion)
   YDR236C_misfolding => YDR236C_subunit  (mitochondrion)

6319. YER070W folding in nucleus (YER070W_folding_nucleus)
   YER070W_peptide => YER070W_folding  (nucleus)

6320. YER070W Misfolding (YER070W_misfolding_nucleus)
   YER070W_folding => YER070W_misfolding  (nucleus)

6321. YER070W refolding (YER070W_refolding_nucleus)
   YER070W_misfolding => YER070W_folding  (nucleus)

6322. YER070W complex formation from its foldings (YER070W_complex_formation_nucleus)
   2 YER070W_folding => YER070W_complex  (nucleus)

6323. YER070W complex degradation_nucleus (YER070W_complex_degradation_nucleus)
   YER070W_complex => 2 YER070W_subunit  (nucleus)

6324. YER070W Misfolding (YER070W_degradation_misfolding_nucleus)
   YER070W_misfolding => YER070W_subunit  (nucleus)

6325. YGR180C folding in nucleus (YGR180C_folding_nucleus)
   YGR180C_peptide => YGR180C_folding  (nucleus)

6326. YGR180C Misfolding (YGR180C_misfolding_nucleus)
   YGR180C_folding => YGR180C_misfolding  (nucleus)

6327. YGR180C refolding (YGR180C_refolding_nucleus)
   YGR180C_misfolding => YGR180C_folding  (nucleus)

6328. YGR180C complex formation from its foldings (YGR180C_complex_formation_nucleus)
   2 YGR180C_folding => YGR180C_complex  (nucleus)

6329. YGR180C complex degradation_nucleus (YGR180C_complex_degradation_nucleus)
   YGR180C_complex => 2 YGR180C_subunit  (nucleus)

6330. YGR180C Misfolding (YGR180C_degradation_misfolding_nucleus)
   YGR180C_misfolding => YGR180C_subunit  (nucleus)

6331. YIL066C folding in nucleus (YIL066C_folding_nucleus)
   YIL066C_peptide => YIL066C_folding  (nucleus)

6332. YIL066C Misfolding (YIL066C_misfolding_nucleus)
   YIL066C_folding => YIL066C_misfolding  (nucleus)

6333. YIL066C refolding (YIL066C_refolding_nucleus)
   YIL066C_misfolding => YIL066C_folding  (nucleus)

6334. YIL066C complex formation from its foldings (YIL066C_complex_formation_nucleus)
   YIL066C_folding => YIL066C_complex  (nucleus)

6335. YIL066C complex degradation_nucleus (YIL066C_complex_degradation_nucleus)
   YIL066C_complex => YIL066C_subunit  (nucleus)

6336. YIL066C Misfolding (YIL066C_degradation_misfolding_nucleus)
   YIL066C_misfolding => YIL066C_subunit  (nucleus)

6337. YJL026W folding in nucleus (YJL026W_folding_nucleus)
   YJL026W_peptide => YJL026W_folding  (nucleus)

6338. YJL026W Misfolding (YJL026W_misfolding_nucleus)
   YJL026W_folding => YJL026W_misfolding  (nucleus)

6339. YJL026W refolding (YJL026W_refolding_nucleus)
   YJL026W_misfolding => YJL026W_folding  (nucleus)

6340. YJL026W complex formation from its foldings (YJL026W_complex_formation_nucleus)
   2 YJL026W_folding => YJL026W_complex  (nucleus)

6341. YJL026W complex degradation_nucleus (YJL026W_complex_degradation_nucleus)
   YJL026W_complex => 2 YJL026W_subunit  (nucleus)

6342. YJL026W Misfolding (YJL026W_degradation_misfolding_nucleus)
   YJL026W_misfolding => YJL026W_subunit  (nucleus)

6343. YBR058C-A folding in endoplasmic reticulum (YBR058CA_folding_endoplasmic_reticulum)
   YBR058C-A_peptide => YBR058C-A_folding  (endoplasmic reticulum)

6344. YBR058C-A Misfolding (YBR058CA_misfolding_endoplasmic_reticulum)
   YBR058C-A_folding => YBR058C-A_misfolding  (endoplasmic reticulum)

6345. YBR058C-A refolding (YBR058CA_refolding_endoplasmic_reticulum)
   YBR058C-A_misfolding => YBR058C-A_folding  (endoplasmic reticulum)

6346. YBR058C-A_YDR062W_YMR296C complex formation from its foldings (YBR058CA_YDR062W_YMR296C_complex_formation_endoplasmicreticulum)
   YBR058C-A_folding + YDR062W_folding + YMR296C_folding => YBR058C-A YDR062W YMR296C complex  (endoplasmic reticulum)

6347. YBR058C-A_YDR062W_YMR296C complex degradation_endoplasmic reticulum (YBR058CA_YDR062W_YMR296C_complex_degradation_endoplasmicreticulum)
   YBR058C-A YDR062W YMR296C complex => YBR058C-A_subunit + YDR062W_subunit + YMR296C_subunit  (endoplasmic reticulum)

6348. YBR058C-A Misfolding (YBR058CA_degradation_misfolding_endoplasmic_reticulum)
   YBR058C-A_misfolding => YBR058C-A_subunit  (endoplasmic reticulum)

6349. YDR062W folding into endoplasmic reticulum (YDR062W_folding_endoplasmic_reticulum)
   YDR062W_peptide => YDR062W_folding  (endoplasmic reticulum)

6350. YDR062W Misfolding (YDR062W_misfolding_endoplasmic_reticulum)
   YDR062W_folding => YDR062W_misfolding  (endoplasmic reticulum)

6351. YDR062W refolding (YDR062W_refolding_endoplasmic_reticulum)
   YDR062W_misfolding => YDR062W_folding  (endoplasmic reticulum)

6352. YDR062W_YMR296C complex formation from its foldings (YDR062W_YMR296C_complex_formation_endoplasmicreticulum)
   YDR062W_folding + YMR296C_folding => YDR062W YMR296C complex  (endoplasmic reticulum)

6353. YDR062W_YMR296C complex degradation_endoplasmic reticulum (YDR062W_YMR296C_complex_degradation_endoplasmicreticulum)
   YDR062W YMR296C complex => YDR062W_subunit + YMR296C_subunit  (endoplasmic reticulum)

6354. YDR062W Misfolding (YDR062W_degradation_misfolding_endoplasmic_reticulum)
   YDR062W_misfolding => YDR062W_subunit  (endoplasmic reticulum)

6355. YMR296C folding into endoplasmic reticulum (YMR296C_folding_endoplasmic_reticulum)
   YMR296C_peptide => YMR296C_folding  (endoplasmic reticulum)

6356. YMR296C Misfolding (YMR296C_misfolding_endoplasmic_reticulum)
   YMR296C_folding => YMR296C_misfolding  (endoplasmic reticulum)

6357. YMR296C refolding (YMR296C_refolding_endoplasmic_reticulum)
   YMR296C_misfolding => YMR296C_folding  (endoplasmic reticulum)

6358. YMR296C Misfolding (YMR296C_degradation_misfolding_endoplasmic_reticulum)
   YMR296C_misfolding => YMR296C_subunit  (endoplasmic reticulum)

6359. YJL134W folding in endoplasmic reticulum (YJL134W_folding_endoplasmic_reticulum)
   YJL134W_peptide => YJL134W_folding  (endoplasmic reticulum)

6360. YJL134W Misfolding (YJL134W_misfolding_endoplasmic_reticulum)
   YJL134W_folding => YJL134W_misfolding  (endoplasmic reticulum)

6361. YJL134W refolding (YJL134W_refolding_endoplasmic_reticulum)
   YJL134W_misfolding => YJL134W_folding  (endoplasmic reticulum)

6362. YJL134W complex formation from its foldings (YJL134W_complex_formation_endoplasmicreticulum)
   YJL134W_folding => YJL134W_complex  (endoplasmic reticulum)

6363. YJL134W complex degradation_endoplasmic reticulum (YJL134W_complex_degradation_endoplasmicreticulum)
   YJL134W_complex => YJL134W_subunit  (endoplasmic reticulum)

6364. YJL134W Misfolding (YJL134W_degradation_misfolding_endoplasmic_reticulum)
   YJL134W_misfolding => YJL134W_subunit  (endoplasmic reticulum)

6365. YKR053C folding in endoplasmic reticulum (YKR053C_folding_endoplasmic_reticulum)
   YKR053C_peptide => YKR053C_folding  (endoplasmic reticulum)

6366. YKR053C Misfolding (YKR053C_misfolding_endoplasmic_reticulum)
   YKR053C_folding => YKR053C_misfolding  (endoplasmic reticulum)

6367. YKR053C refolding (YKR053C_refolding_endoplasmic_reticulum)
   YKR053C_misfolding => YKR053C_folding  (endoplasmic reticulum)

6368. YKR053C complex formation from its foldings (YKR053C_complex_formation_endoplasmicreticulum)
   YKR053C_folding => YKR053C_complex  (endoplasmic reticulum)

6369. YKR053C complex degradation_endoplasmic reticulum (YKR053C_complex_degradation_endoplasmicreticulum)
   YKR053C_complex => YKR053C_subunit  (endoplasmic reticulum)

6370. YKR053C Misfolding (YKR053C_degradation_misfolding_endoplasmic_reticulum)
   YKR053C_misfolding => YKR053C_subunit  (endoplasmic reticulum)

6371. YLR260W folding in endoplasmic reticulum (YLR260W_folding_endoplasmic_reticulum)
   YLR260W_peptide => YLR260W_folding  (endoplasmic reticulum)

6372. YLR260W Misfolding (YLR260W_misfolding_endoplasmic_reticulum)
   YLR260W_folding => YLR260W_misfolding  (endoplasmic reticulum)

6373. YLR260W refolding (YLR260W_refolding_endoplasmic_reticulum)
   YLR260W_misfolding => YLR260W_folding  (endoplasmic reticulum)

6374. YLR260W complex formation from its foldings (YLR260W_complex_formation_endoplasmicreticulum)
   YLR260W_folding => YLR260W_complex  (endoplasmic reticulum)

6375. YLR260W complex degradation_endoplasmic reticulum (YLR260W_complex_degradation_endoplasmicreticulum)
   YLR260W_complex => YLR260W_subunit  (endoplasmic reticulum)

6376. YLR260W Misfolding (YLR260W_degradation_misfolding_endoplasmic_reticulum)
   YLR260W_misfolding => YLR260W_subunit  (endoplasmic reticulum)

6377. YOR171C folding in endoplasmic reticulum (YOR171C_folding_endoplasmic_reticulum)
   YOR171C_peptide => YOR171C_folding  (endoplasmic reticulum)

6378. YOR171C Misfolding (YOR171C_misfolding_endoplasmic_reticulum)
   YOR171C_folding => YOR171C_misfolding  (endoplasmic reticulum)

6379. YOR171C refolding (YOR171C_refolding_endoplasmic_reticulum)
   YOR171C_misfolding => YOR171C_folding  (endoplasmic reticulum)

6380. YOR171C complex formation from its foldings (YOR171C_complex_formation_endoplasmicreticulum)
   YOR171C_folding => YOR171C_complex  (endoplasmic reticulum)

6381. YOR171C complex degradation_endoplasmic reticulum (YOR171C_complex_degradation_endoplasmicreticulum)
   YOR171C_complex => YOR171C_subunit  (endoplasmic reticulum)

6382. YOR171C Misfolding (YOR171C_degradation_misfolding_endoplasmic_reticulum)
   YOR171C_misfolding => YOR171C_subunit  (endoplasmic reticulum)

6383. YGR175C folding in endoplasmic reticulum (YGR175C_folding_endoplasmic_reticulum)
   YGR175C_peptide => YGR175C_folding  (endoplasmic reticulum)